Glycerophospholipid metabolism in an organism or community that the file does not name
Subsystem of Model Exported from COBRA Toolbox (jensenlab/BacterAI), a genome-scale metabolic model of an organism or community that the file does not name. It holds 9 reactions and 10 genes.
The model file names no subsystems; reactions are grouped by the subsystem or pathway that their identifiers have in BiGG, VMH, KEGG or MetaCyc, so a group may be only a fragment of its pathway.

1. CTP:phosphatidate cytidyltransferase (R01799), EC 2.7.7.41
   CTP + 1,2-diacyl-sn-glycerol 3-phosphate => PPi + H+ + CDP-diacylglycerol  (cytosol)
   Genes: SGO_0935 or SGO_1853

2. CDPdiacylglycerol:sn-glycerol-3-phosphate 3-phosphatidyltransferase (R01801), EC 2.7.8.5
   Glycerol-3-phosphate + CDP-diacylglycerol => CMP + Phosphatidylglycerophosphate  (cytosol)
   Genes: SGO_0014

3. Phosphatidylglycerophosphate phosphohydrolase (R02029), EC 3.1.3.27
   H2O + Phosphatidylglycerophosphate => Phosphate + H+ + Phosphatidylglycerol  (cytosol)
   Genes: SGO_Gap6

4. cardiolipin synthase (R07390), EC 2.7.8.-
   2 Phosphatidylglycerol => Glycerol + Cardiolipin  (cytosol)
   Genes: SGO_2037

5. Phsophatidyl-L-serine carboxy-lyase (R02055), EC 4.1.1.65
   H+ + Phosphatidylserine => CO2 + Phosphatidylethanolamine  (cytosol)
   Genes: SGO_0938

6. sn-Glycero-3-phosphoethanolamine glycerophosphohydrolase (R01470), EC 3.1.4.46
   H2O + Glycerophosphoethanolamine => H+ + Glycerol-3-phosphate + Ethanolamine  (cytosol)
   Genes: SGO_0231

7. sn-Glycerol-3-phosphate:oxygen 2-oxidoreductase (R00846), EC 1.1.3.21
   Oxygen + Glycerol-3-phosphate => Hydrogen peroxide + Glycerone-phosphate  (cytosol)
   Genes: SGO_0631

8. sn-Glycerol-3-phosphate:NAD+ 2-oxidoreductase (R00842), EC 1.1.1.94
   NADH + H+ + Glycerone-phosphate => NAD + Glycerol-3-phosphate  (cytosol)
   Genes: SGO_0164 or SGO_0390

9. sn-Glycero-3-phosphocholine glycerophosphohydrolase (R01030), EC 3.1.4.46
   H2O + Glycerophosphocholine => H+ + Glycerol-3-phosphate + Choline  (cytosol)
   Genes: SGO_0231

Genes: SGO_0164, SGO_0390, SGO_0935, SGO_1853, SGO_0014, SGO_Gap6, SGO_2037, SGO_0938, SGO_0631, SGO_0231